One subsystem of SRR9205933.asm1 (Gibbons-Lab/2021_microbiome_course_data), a genome-scale metabolic model of an organism or community that the file does not name: 30 reactions and 45 genes.
The model file names no subsystems; reactions are grouped by the subsystem or pathway that their identifiers have in BiGG, VMH, KEGG or MetaCyc, so a group may be only a fragment of its pathway.

- Ethanol + NADP+ <=> Acetaldehyde + H+ + NADPH in the cytosol. Alcohol dehydrogenase (ethanol, NADP) (EC 1.1.1.1, 1.1.1.184, 1.1.1.2, 1.1.1.21, 1.1.1.71), encoded by k141_10_8 or k141_16_10 or k141_16_12.
- D-Glycerate 2-phosphate <=> H2O + Phosphoenolpyruvate in the cytosol. Enolase (EC 4.2.1.11), encoded by k141_46_3.
- ADP + H+ + Phosphoenolpyruvate => ATP + Pyruvate in the cytosol. Pyruvate kinase (EC 2.7.1.40), encoded by k141_48_281 or k141_71_132.
- L-Lactate + NAD+ <=> H+ + NADH + Pyruvate in the cytosol. L-lactate dehydrogenase (EC 1.1.1.27), encoded by k141_67_41.
- CoA + NAD+ + Pyruvate => Acetyl-CoA + CO2 + NADH in the cytosol. Pyruvate dehydrogenase (EC 1.2.1.51, 1.2.4.1, 1.8.1.4, 2.3.1.12), encoded by k141_26_35 or k141_40_36.
- CoA + 2 Oxidized ferredoxin + Pyruvate => Acetyl-CoA + CO2 + 2 Reduced ferredoxin + H+ in the cytosol. Pyruvate-ferredoxin oxidoreductase (EC 1.2.7.1, 1.2.7.11), encoded by k141_9_68 or (k141_60_18 and k141_60_20 and k141_60_22 and k141_9_68).
- D-Glucose 1-phosphate + H2O => D-Glucose + Phosphate in the cytosol. Glucose-1-phosphatase (EC 3.1.3.10), encoded by k141_71_139.
- D-Glucose (glc__bD_c) <=> D-Glucose (glc__D_c) in the cytosol. Aldose 1-epimerase (glucose), encoded by k141_12_48 or k141_48_232.
- Alpha D-glucose <=> D-Glucose in the cytosol. GalMr_2, encoded by k141_9_107.
- ATP + D-Glucose => ADP + D-Glucose 6-phosphate + H+ in the cytosol. Hexokinase (D-glucose:ATP) (EC 2.7.1.1, 2.7.1.2), encoded by k141_24_3 or k141_2_16 or k141_5_5.
- D-Glucose 6-phosphate + H2O => D-Glucose + Phosphate in the cytosol. Glucose-6-phosphate phosphatase (EC 3.1.3.58, 3.1.3.9), encoded by k141_13_62.
- D-Glucose 6-phosphate <=> D-Fructose 6-phosphate in the cytosol. Glucose-6-phosphate isomerase (EC 5.3.1.9), encoded by k141_69_32.
- D-Fructose 6-phosphate <=> Dihydroxyacetone + Glyceraldehyde 3-phosphate in the cytosol. Fructose 6-phosphate aldolase (EC 4.1.2), encoded by k141_26_128.
- D-Fructose 1,6-bisphosphate <=> Dihydroxyacetone phosphate + Glyceraldehyde 3-phosphate in the cytosol. Fructose-bisphosphate aldolase (EC 4.1.2.13), encoded by k141_75_4 or k141_9_27.
- Dihydroxyacetone phosphate <=> Glyceraldehyde 3-phosphate in the cytosol. Triose-phosphate isomerase (EC 5.3.1.1), encoded by k141_74_13 or k141_9_7.
- Glyceraldehyde 3-phosphate + NAD+ + Phosphate <=> 3-Phospho-D-glyceroyl phosphate + H+ + NADH in the cytosol. Glyceraldehyde-3-phosphate dehydrogenase (EC 1.2.1.12, 1.2.1.59), encoded by k141_13_116.
- 3-Phospho-D-glycerate + ATP <=> 3-Phospho-D-glyceroyl phosphate + ADP in the cytosol. Phosphoglycerate kinase (EC 2.7.2.3), encoded by k141_9_7.
- Beta D glucose 6 phosphate <=> D-Fructose 6-phosphate in the cytosol. Glucose 6 phosphate isomerase (EC 5.3.1.9), encoded by k141_69_32.
- ATP + D-Fructose 6-phosphate => ADP + D-Fructose 1,6-bisphosphate + H+ in the cytosol. Phosphofructokinase (EC 2.7.1.11), encoded by k141_60_36 or k141_69_69 or k141_71_134.
- D-Fructose 1,6-bisphosphate + H2O => D-Fructose 6-phosphate + Phosphate in the cytosol. Fructose-bisphosphatase (EC 3.1.3.11), encoded by k141_33_82 or k141_48_109 or k141_71_139.
- Alpha-D-glucose 6 phosphate <=> D-Fructose 6-phosphate in the cytosol. Glucose-6-phosphateisomerase,glycosome, encoded by k141_69_32.
- D-Glucose 1-phosphate + H2O => D-Glucose + Phosphate in the periplasm. Glucose-1-phosphatase (EC 3.1.3.10), encoded by k141_41_73.
- Dihydrolipolprotein H2S2X + NAD+ => H+ + Lipoylprotein S2X + NADH in the cytosol. Glycine-cleavage complex (EC 1.8.1.4), encoded by k141_26_35 or k141_40_36 or (k141_12_31 and k141_40_36 and k141_48_90).
- ATP + D-Glucose 1-phosphate + H+ => ADPglucose + Diphosphate in the cytosol. Glucose-1-phosphate adenylyltransferase (EC 2.7.7.27), encoded by k141_35_13.
- ATP + Alpha D-glucose => ADP + Alpha-D-glucose 6 phosphate + H+ in the cytosol. Glucokinase/hexokinase (glc-A), encoded by k141_24_3 or k141_2_16.
- D-Glucose 1-phosphate <=> Alpha-D-glucose 6 phosphate in the cytosol. Phosphoglucomutase (EC 5.4.2.2, 5.4.2.5), encoded by k141_26_41.
- GTP + Oxaloacetate => CO2 + GDP + Phosphoenolpyruvate in the cytosol. Phosphoenolpyruvate carboxykinase (GTP) (EC 4.1.1.32), encoded by k141_48_228.
- D-Glycerate 2-phosphate <=> 3-Phospho-D-glycerate in the cytosol. Phosphoglycerate mutase (EC 5.4.2.1, 5.4.2.11, 5.4.2.12), encoded by k141_30_34 or k141_71_29 or k141_75_5.
- Glycogen C6H10O5 => Branching glycogen in the cytosol. 1,4-alpha-glucan branching enzyme (glycogen -> bglycogen) (EC 2.4.1.18), encoded by k141_12_139 or k141_9_30.
- Branching glycogen => Glycogen C6H10O5 in the cytosol. Glycogen debranching enzyme (bglycogen -> glycogen) (EC 2.4.1.18), encoded by k141_75_9 or k141_9_30.

Genes: k141_10_8, k141_16_10, k141_16_12, k141_46_3, k141_26_128, k141_75_4, k141_9_27, k141_33_82, k141_48_109, k141_71_139, k141_41_73, k141_69_32, k141_13_62, k141_12_48, k141_48_232, k141_13_116, k141_26_35, k141_40_36, k141_12_31, k141_48_90, k141_12_139, k141_9_30, k141_75_9, k141_35_13, k141_24_3, k141_2_16, k141_9_107, k141_5_5, k141_67_41, k141_48_228, k141_60_36, k141_69_69, k141_71_134, k141_26_41, k141_9_7, k141_30_34, k141_71_29, k141_75_5, k141_9_68, k141_60_18, k141_60_20, k141_60_22, k141_48_281, k141_71_132, k141_74_13

Subsystem: Glycolysis / Gluconeogenesis